488.146 (emmamglass/reconstructor): Drug metabolism - cytochrome P450
Organism: Neisseria mucosa
4 reactions and 8 genes.
The model file names no subsystems; reactions are grouped by the subsystem or pathway that their identifiers have in BiGG, VMH, KEGG or MetaCyc, so a group may be only a fragment of its pathway.
The model names genes by KEGG entries, such as nel:NELON_08170. These are probably homologs, not this organism's own genes.

1. 2-phenyl-1,3-propanediol monocarbamate:NAD+ oxidoreductase, EC 1.1.1.1
   2-Phenyl-1,3-propanediol monocarbamate + NAD <=> 3-Carbamoyl-2-phenylpropionaldehyde + NADH + H+  (cytosol)
   Genes: nel:NELON_08170 or ret:RHE_PF00203 or std:SPPN_10495 or nfv:FAH67_06175

2. 4-hydroxy-5-phenyltetrahydro-1,3-oxazin-2-one:NAD+ oxidoreductase, EC 1.1.1.1
   4-Hydroxy-5-phenyltetrahydro-1,3-oxazin-2-one + NAD => 5-Phenyl-1,3-oxazinane-2,4-dione + NADH + H+  (cytosol)
   Genes: nel:NELON_08170 or ret:RHE_PF00203 or std:SPPN_10495 or nfv:FAH67_06175

3. alcophosphamide:NAD+ oxidoreductase, EC 1.1.1.1
   Aldophosphamide + NADH + H+ <=> Alcophosphamide + NAD  (cytosol)
   Genes: nel:NELON_08170 or ret:RHE_PF00203 or std:SPPN_10495 or nfv:FAH67_06175

4. 4-Glutathionyl Cyclophosphamide Hydrolase, EC 2.5.1.18
   GSH + Aldophosphamide <=> 4-Glutathionyl cyclophosphamide + H2O  (cytosol)
   Genes: she:Shewmr4_1759 or calo:Cal7507_4477 or nfv:FAH67_08285 or mrm:A7982_02346